# Cardiolipin Biosynthesis CL(18:2(9Z,12Z)/16:0/22:5(4Z,7Z,10Z,13Z,16Z)/20:4(5Z,8Z,11Z,14Z)) (SMP0216984)

Organism: Homo sapiens
Category: Metabolic

## Summary
Cardiolipin (CL) is an important component of the inner mitochondrial membrane where it constitutes about 20% of the total lipid composition. It is essential for the optimal function of numerous enzymes that are involved in mitochondrial energy metabolism (Wikipedia). Cardiolipin biosynthesis occurs mainly in the mitochondria, but there also exists an alternative synthesis route for CDP-diacylglycerol that takes place in the endoplasmic reticulum. This second route may supplement this pathway. All membrane-localized enzymes are coloured dark green in the image. First, dihydroxyacetone phosphate (or glycerone phosphate) from glycolysis is used by the cytosolic enzyme glycerol-3-phosphate dehydrogenase [NAD(+)] to synthesize sn-glycerol 3-phosphate. Second, the mitochondrial outer membrane enzyme glycerol-3-phosphate acyltransferase esterifies an acyl-group to the sn-1 position of sn-glycerol 3-phosphate to form 1-acyl-sn-glycerol 3-phosphate (lysophosphatidic acid or LPA). Third, the enzyme 1-acyl-sn-glycerol-3-phosphate acyltransferase converts LPA into phosphatidic acid (PA or 1,2-diacyl-sn-glycerol 3-phosphate) by esterifying an acyl-group to the sn-2 position of the glycerol backbone. PA is then transferred to the inner mitochondrial membrane to continue cardiolipin synthesis. Fourth, magnesium-dependent phosphatidate cytidylyltransferase catalyzes the conversion of PA into CDP-diacylglycerol. Fifth, CDP-diacylglycerol--glycerol-3-phosphate 3-phosphatidyltransferase synthesizes phosphatidylglycerophosphate (PGP). Sixth, phosphatidylglycerophosphatase and protein-tyrosine phosphatase dephosphorylates PGP to form phosphatidylglycerol (PG). Last, cardiolipin synthase catalyzes the synthesis of cardiolipin by transferring a phosphatidyl group from a second CDP-diacylglycerol to PG. It requires a divalent metal cation cofactor.

## References
PMID 16678169, PMID 21173190, PMID 22409430, PMID 18238778, PMID 16460752, PMID 24549054, PMID 7772607, PMID 14702039, PMID 17974005